KBase model GCF_000010525.1: Tyrosine metabolism
Organism: Azorhizobium caulinodans ORS 571
5 reactions and 4 genes.
The model file names no subsystems; reactions are grouped by the subsystem or pathway that their identifiers have in BiGG, VMH, KEGG or MetaCyc, so a group may be only a fragment of its pathway.

- 2,4-Dihydroxyhept-2-enedioate → Pyruvate + 4-Oxobutanoate in the cytosol. rxn01203 (EC 4.1.2.-), encoded by AZC_RS02820.
- NADH + O2 + H+ + 3-Hydroxyphenylacetate → H2O + NAD + Homoprotocatechuate in the cytosol. 3-Hydroxyphenylacetate,NADH:oxygen oxidoreductase (3-hydroxylating) (EC 1.14.13.3, 1.14.14.9), encoded by AZC_RS21480.
- NADH + O2 + H+ + 4-Hydroxyphenylacetate → H2O + NAD + Homoprotocatechuate in the cytosol. 4-hydroxyphenylacetate,NADH:oxygen oxidoreductase (3-hydroxylating) (EC 1.14.13.3, 1.14.14.9), encoded by AZC_RS21480.
- H+ + 5-Carboxy-2-oxohept-3-enedioate → CO2 + 2-Hydroxyhepta-2,4-dienedioate in the cytosol. 5-Oxopent-3-ene-1,2,5-tricarboxylate carboxy-lyase (EC 4.1.1.68), encoded by AZC_RS08465.
- 2-Hydroxyhepta-2,4-dienedioate → 2-Oxohept-3-enedioate in the cytosol. rxn02885 (EC 5.3.2.M1, 5.3.3.-), encoded by AZC_RS08465 and AZC_RS11915.